One subsystem of AGORA 1.03 Geobacillus stearothermophilus ATCC 7953, a genome-scale metabolic model of Geobacillus stearothermophilus ATCC 7953: 8 reactions and 8 genes.

1. Acetyl Coenzyme A C-Acetyltransferase, EC 2.3.1.9
   2 Acetyl-CoA <=> Acetoacetyl-CoA + CoA  (cytosol)
   Genes: g.241233.CDS.2971 or g.241233.CDS.2971

2. anthranilate synthase, EC 4.1.3.27
   chorismate + L-glutamine => anthranilate + L-glutamate(1-) + H+ + pyruvate  (cytosol)
   Genes: g.241233.CDS.574 and g.241233.CDS.482

3. anthranilate phosphoribosyltransferase, EC 2.4.2.18
   anthranilate + 5-Phospho-alpha-D-ribose 1-diphosphate => Diphosphate + N-(5-Phospho-D-ribosyl)anthranilate  (cytosol)
   Genes: g.241233.CDS.443

4. phosphoribosylanthranilate isomerase, EC 5.3.1.24
   N-(5-Phospho-D-ribosyl)anthranilate <=> 1-(2-Carboxyphenylamino)-1-deoxy-D-ribulose 5-phosphate  (cytosol)
   Genes: g.241233.CDS.710

5. anthranilate synthase 2, EC 4.1.3.27
   chorismate + Ammonium => anthranilate + H2O + H+ + pyruvate  (cytosol)
   Genes: g.241233.CDS.574 and g.241233.CDS.482

6. tryptophan synthase (indoleglycerol phosphate), EC 4.2.1.20
   C-(3-Indolyl)-glycerol 3-phosphate + L-serine => Glyceraldehyde 3-phosphate + H2O + L-tryptophan  (cytosol)
   Genes: (g.241233.CDS.115 and g.241233.CDS.868) or g.241233.CDS.470

7. tryptophan synthase (indoleglycerol phosphate), EC 4.1.2.8, 4.2.1.20
   C-(3-Indolyl)-glycerol 3-phosphate => Glyceraldehyde 3-phosphate + Indole  (cytosol)
   Genes: (g.241233.CDS.115 and g.241233.CDS.868) or g.241233.CDS.470

8. tryptophan synthase (indole), EC 4.2.1.122, 4.2.1.20
   Indole + L-serine => H2O + L-tryptophan  (cytosol)
   Genes: (g.241233.CDS.868 and g.241233.CDS.115) or g.241233.CDS.470

Subsystem: Tryptophan metabolism